Cardiolipin Biosynthesis CL(22:5(4Z,7Z,10Z,13Z,16Z)/16:1(9Z)/18:2(9Z,12Z)/22:6(4Z,7Z,10Z,13Z,16Z,19Z)) (SMP0689760)

Organism: Rattus norvegicus
Category: Metabolite Pathway / Metabolic

Description:
Cardiolipin (CL) is an important component of the inner mitochondrial membrane where it constitutes about 20% of the total lipid composition. It is essential for the optimal function of numerous enzymes that are involved in mitochondrial energy metabolism (Wikipedia). Cardiolipin biosynthesis occurs mainly in the mitochondria, but there also exists an alternative synthesis route for CDP-diacylglycerol that takes place in the endoplasmic reticulum. This second route may supplement this pathway. All membrane-localized enzymes are coloured dark green in the image. First, dihydroxyacetone phosphate (or glycerone phosphate) from glycolysis is used by the cytosolic enzyme glycerol-3-phosphate dehydrogenase [NAD(+)] to synthesize sn-glycerol 3-phosphate. Second, the mitochondrial outer membrane enzyme glycerol-3-phosphate acyltransferase esterifies an acyl-group to the sn-1 position of sn-glycerol 3-phosphate to form 1-acyl-sn-glycerol 3-phosphate (lysophosphatidic acid or LPA). Third, the enzyme 1-acyl-sn-glycerol-3-phosphate acyltransferase converts LPA into phosphatidic acid (PA or 1,2-diacyl-sn-glycerol 3-phosphate) by esterifying an acyl-group to the sn-2 position of the glycerol backbone. PA is then transferred to the inner mitochondrial membrane to continue cardiolipin synthesis. Fourth, magnesium-dependent phosphatidate cytidylyltransferase catalyzes the conversion of PA into CDP-diacylglycerol. Fifth, CDP-diacylglycerol--glycerol-3-phosphate 3-phosphatidyltransferase synthesizes phosphatidylglycerophosphate (PGP). Sixth, phosphatidylglycerophosphatase and protein-tyrosine phosphatase dephosphorylates PGP to form phosphatidylglycerol (PG). Last, cardiolipin synthase catalyzes the synthesis of cardiolipin by transferring a phosphatidyl group from a second CDP-diacylglycerol to PG. It requires a divalent metal cation cofactor.

References:
PMID 15057822, PMID 22673903, PMID 15489334, PMID 15632090